Cardiolipin Biosynthesis CL(a-13:0/a-17:0/i-14:0/i-16:0)[rac] (SMP0418838)

Organism: Mus musculus
Category: Metabolite Pathway / Metabolic

Reactions among these elements
1. Dihydroxyacetone phosphate + NADH => Glycerol 3-phosphate + NAD; catalysed by Glycerol-3-phosphate dehydrogenase [NAD(+)], cytoplasmic (Gpd1)
2. Anteisotridecanoyl-CoA + Glycerol 3-phosphate => Coenzyme A + LysoPA(a-13:0/0:0); catalysed by Glycerol-3-phosphate acyltransferase
3. LysoPA(a-13:0/0:0) + Anteisoheptadecanoyl-CoA => PA(a-13:0/a-17:0) + Coenzyme A; catalysed by 1-Acyl-sn-glycerol-3-phosphate acyltransferase epsilon
4. Cytidine triphosphate + PA(a-13:0/a-17:0) => Pyrophosphate + CDP-DG(a-13:0/a-17:0); catalysed by Phosphatidate cytidylyltransferase 2
5. CDP-DG(a-13:0/a-17:0) + Glycerol 3-phosphate => PGP(a-13:0/a-17:0) + Cytidine monophosphate; catalysed by CDP-diacylglycerol--glycerol-3-phosphate 3-phosphatidyltransferase, mitochondrial

Proteins
Glycerol-3-phosphate dehydrogenase [NAD(+)], cytoplasmic (Gpd1, P13707); Glycerol-3-phosphate dehydrogenase [NAD(+)], cytoplasmic (Gpd1, Q5DTS5); 1-Acyl-sn-glycerol-3-phosphate acyltransferase epsilon (Agpat5, Q9D1E8); 1-acyl-sn-glycerol-3-phosphate acyltransferase epsilon (Agpat5, Q8CGN6); Phosphatidate cytidylyltransferase 2 (Cds2, Q99L43); Phosphatidate cytidylyltransferase 2 (Cds2, Q6NSU1); CDP-diacylglycerol--glycerol-3-phosphate 3-phosphatidyltransferase, mitochondrial (Pgs1, Q8BHF7); CDP-diacylglycerol--glycerol-3-phosphate 3-phosphatidyltransferase, mitochondrial (Pgs1, Q8R4R7); Phosphatidylglycerophosphatase and protein-tyrosine phosphatase 1 (Ptpmt1, Q66GT5); Phosphatidylglycerophosphatase and protein-tyrosine phosphatase 1 (Ptpmt1, Q9D622); Glycerol-3-phosphate acyltransferase; Cardiolipin synthase

Genes in the diagram
Gpam, Crls1

Metabolites
Anteisoheptadecanoyl-CoA; Anteisotridecanoyl-CoA; CDP-DG(a-13:0/a-17:0); CDP-DG(i-14:0/i-16:0); Coenzyme A; Cytidine monophosphate; Cytidine triphosphate; Dihydroxyacetone phosphate; Glycerol 3-phosphate; Hydrogen Ion; LysoPA(a-13:0/0:0); NAD; NADH; PA(a-13:0/a-17:0); PG(16:0/16:0); PGP(a-13:0/a-17:0); Phosphate; Pyrophosphate; Water

Description
Cardiolipin (CL) is an important component of the inner mitochondrial membrane where it constitutes about 20% of the total lipid composition. It is essential for the optimal function of numerous enzymes that are involved in mitochondrial energy metabolism (Wikipedia). Cardiolipin biosynthesis occurs mainly in the mitochondria, but there also exists an alternative synthesis route for CDP-diacylglycerol that takes place in the endoplasmic reticulum. This second route may supplement this pathway. All membrane-localized enzymes are coloured dark green in the image. First, dihydroxyacetone phosphate (or glycerone phosphate) from glycolysis is used by the cytosolic enzyme glycerol-3-phosphate dehydrogenase [NAD(+)] to synthesize sn-glycerol 3-phosphate. Second, the mitochondrial outer membrane enzyme glycerol-3-phosphate acyltransferase esterifies an acyl-group to the sn-1 position of sn-glycerol 3-phosphate to form 1-acyl-sn-glycerol 3-phosphate (lysophosphatidic acid or LPA). Third, the enzyme 1-acyl-sn-glycerol-3-phosphate acyltransferase converts LPA into phosphatidic acid (PA or 1,2-diacyl-sn-glycerol 3-phosphate) by esterifying an acyl-group to the sn-2 position of the glycerol backbone. PA is then transferred to the inner mitochondrial membrane to continue cardiolipin synthesis. Fourth, magnesium-dependent phosphatidate cytidylyltransferase catalyzes the conversion of PA into CDP-diacylglycerol. Fifth, CDP-diacylglycerol--glycerol-3-phosphate 3-phosphatidyltransferase synthesizes phosphatidylglycerophosphate (PGP). Sixth, phosphatidylglycerophosphatase and protein-tyrosine phosphatase dephosphorylates PGP to form phosphatidylglycerol (PG). Last, cardiolipin synthase catalyzes the synthesis of cardiolipin by transferring a phosphatidyl group from a second CDP-diacylglycerol to PG. It requires a divalent metal cation cofactor.

References
PMID 3027100, PMID 3755721, PMID 3015943, PMID 1721057, PMID 16682971, PMID 16141072